Lysine biosynthesis in Bacillus thuringiensis serovar kurstaki str. HD73
Subsystem of Path2Models BMID000000142087, a genome-scale metabolic model of Bacillus thuringiensis serovar kurstaki str. HD73. It holds 17 reactions and 20 genes.
The model assigns no subsystems; reactions are grouped by the KEGG pathway of their KEGG reaction, so a group may be only a fragment of its pathway. Arrows are two-way because the pipeline did not curate directions.

reaction | equation | compartment | EC | gene rule | PMID
MNXR861_i: ATP:L-aspartate 4-phosphotransferase | ATP + L-aspartate(1-) <-> 4-phosphonato-L-aspartic acid(2-) + ADP | intracellular | 2.7.2.4 | HD73_1997 or HD73_4084 | -
MNXR832_i: L-Aspartate-4-semialdehyde:NADP+ oxidoreductase (phosphorylating) | H(+) + 4-phosphonato-L-aspartic acid(2-) + NADPH <-> L-aspartate 4-semialdehyde + NADP(+) + phosphate | intracellular | 1.2.1.11 | HD73_2648 or HD73_4085 | -
MNXR3044_i: L-Homoserine:NAD+ oxidoreductase | H(+) + NADH(2-) + L-aspartate 4-semialdehyde <-> L-homoserine zwitterion + NAD(+) | intracellular | 1.1.1.3 | HD73_2130 or HD73_3397 or HD73_5817 | -
MNXR3045_i: L-homoserine:NADP+ oxidoreductase | H(+) + L-aspartate 4-semialdehyde + NADPH <-> L-homoserine zwitterion + NADP(+) | intracellular | 1.1.1.3 | HD73_2130 or HD73_3397 or HD73_5817 | -
MNXR1556_i: 2,3,4,5-Tetrahydrodipicolinate:NADP+ oxidoreductase | H(+) + NADPH + (S)-2,3-dihydrodipicolinate <-> (S)-2,3,4,5-tetrahydrodipicolinate(2-) + NADP(+) | intracellular | 1.3.1.26 | HD73_1765 | -
MNXR19007_i: LysW-gamma-L-alpha-aminoadipate 6-semialdehyde:NADP+ 6-oxidoreductase (phosphorylating) | H(+) + LysW-gamma-L-alpha-aminoadipyl 6-phosphate + NADPH <-> 2 H(+) + LysW-gamma-L-alpha-aminoadipate 6-semialdehyde + NADP(+) + phosphate | intracellular | 1.2.1.- | HD73_0835 | -
MNXR15595_i: 2,3,4,5-Tetrahydrodipicolinate:NAD+ oxidoreductase | H(+) + NADH(2-) + (S)-2,3-dihydrodipicolinate <-> (S)-2,3,4,5-tetrahydrodipicolinate(2-) + NAD(+) | intracellular | 1.3.1.26 | HD73_1765 | -
MNXR7835_i: Acetyl-CoA:L-2,3,4,5-tetrahydrodipicolinate N2-acetyltransferase | H2O + acetyl-CoA(4-) + (S)-2,3,4,5-tetrahydrodipicolinate(2-) <-> CoA + (S)-2-acetamido-6-oxopimelate(2-) | intracellular | 2.3.1.89 | HD73_4265 | -
MNXR36038_i: R04467 | (S)-2-acetamido-6-oxopimelate(2-) + L-glutamate <-> N-acetyl-LL-2,6-diaminopimelate(1-) + 2-oxoglutarate | intracellular | 2.6.1.- | HD73_4294 | -
MNXR6536_i: N6-Acetyl-LL-2,6-diaminoheptanedioate amidohydrolase | acetate + (2S,6S)-2,6-diaminopimelic acid dizwitterion <-> N-acetyl-LL-2,6-diaminopimelate(1-) + H2O | intracellular | 3.5.1.47 | HD73_4264 | -
MNXR61396_i: L-aspartate-4-semialdehyde hydro-lyase [adding pyruvate and cyclizing; (2S,4S)-4-hydroxy-2,3,4,5-tetrahydrodipicolinate-forming] | pyruvate + L-aspartate 4-semialdehyde <-> H(+) + H2O + (4S)-4-hydroxy-2,3,4,5-tetrahydro-(2S)-dipicolinate | intracellular | 4.3.3.-, 4.3.3.7 | HD73_3145 or HD73_4083 | -
MNXR5251_i: UDP-N-acetylmuramoyl-L-alanyl-D-glutamyl-meso-2,6-diaminoheptanedioate:D-alanyl-D-alanine ligase(ADP-forming) | H(+) + UDP-N-acetylmuramoyl-L-alanyl-D-glutamyl-6-carboxy-L-lysyl-D-alanyl-D-alanine + ADP + phosphate <-> UDP-N-acetylmuramoyl-L-alanyl-D-gamma-glutamyl-meso-2,6-diaminoheptanedioate(4-) + ATP + D-alanyl-D-alanine | intracellular | 6.3.2.10, 6.3.2.15 | HD73_0224 | -
MNXR5186_i: UDP-N-acetylmuramoyl-L-alanyl-D-glutamate:(L)-meso-2,6-diaminoheptanedioate gamma-ligase (ADP-forming) | H(+) + UDP-N-acetylmuramoyl-L-alanyl-D-gamma-glutamyl-meso-2,6-diaminoheptanedioate(4-) + ADP + phosphate <-> ATP + meso-2,6-diaminopimelic acid dizwitterion + UDP-N-acetylmuramoyl-L-alanyl-D-glutamate(4-) | intracellular | 6.3.2.13 | HD73_4198 | -
MNXR1432_i: LL-2,6-Diaminoheptanedioate 2-epimerase | (2S,6S)-2,6-diaminopimelic acid dizwitterion <-> meso-2,6-diaminopimelic acid dizwitterion | intracellular | 5.1.1.7 | HD73_5302 | -
MNXR1430_i: meso-2,6-diaminoheptanedioate carboxy-lyase (L-lysine-forming) | H(+) + meso-2,6-diaminopimelic acid dizwitterion <-> CO(2) + L-lysinium(1+) | intracellular | 4.1.1.20 | HD73_1649 | -
MNXR4792_i: N-Succinyl-LL-2,6-diaminoheptanedioate amidohydrolase | succinate(2-) + (2S,6S)-2,6-diaminopimelic acid dizwitterion <-> N-(3-carboxylatopropionyl)-LL-2,6-diaminopimelate(2-) + H2O | intracellular | 3.5.1.18 | HD73_5013 | -
MNXR3441_i: 2-Hydroxybutane-1,2,4-tricarboxylate hydro-lyase | H2O + but-1-ene-1,2,4-tricarboxylate <-> (2R)-homocitrate | intracellular | 4.2.1.114, 4.2.1.36, 4.2.1.79 | HD73_3890 | -

Genes: HD73_1997, HD73_4084, HD73_2648, HD73_4085, HD73_2130, HD73_3397, HD73_5817, HD73_0224, HD73_3145, HD73_4083, HD73_1765, HD73_4265, HD73_4294, HD73_4264, HD73_5013, HD73_5302, HD73_1649, HD73_4198, HD73_3890, HD73_0835